Pathway: C5-Branched dibasic acid metabolism - Thermosynechococcus sp. CL-1
KEGG pathway thec00660
Organism: Thermosynechococcus sp. CL-1 (Prokaryotes > Bacteria > Cyanobacteriota > Thermosynechococcus)
The steps and any description are KEGG's general ones. This genome's genes are matched to them by orthology.
Only part of this genome's gene assignments is listed here.
Class: Metabolism > Carbohydrate metabolism

Isoleucine biosynthesis, pyruvate => 2-oxobutanoate (module M00535, partly present)
1) Pyruvate => (R)-2-Methylmalate. Reaction R07399.
2) (R)-2-Methylmalate <=> 2-Methylmaleate. (R)-2-Methylmalate <=> 2-Methylmaleate + H2O (R03896, EC 4.2.1.35). Catalysed by 3-isopropylmalate/(R)-2-methylmalate dehydratase large subunit: leuC (FFX45_01090); 3-isopropylmalate/(R)-2-methylmalate dehydratase small subunit: leuD (FFX45_02375).
3) 2-Methylmaleate <=> D-erythro-3-Methylmalate. 2-Methylmaleate + H2O <=> D-erythro-3-Methylmalate (R03898, EC 4.2.1.35). Catalysed by 3-isopropylmalate/(R)-2-methylmalate dehydratase large subunit: leuC; 3-isopropylmalate/(R)-2-methylmalate dehydratase small subunit: leuD.
4) D-erythro-3-Methylmalate <=> 2-Oxobutanoate. 2-Oxobutanoate + CO2 + NADH + H+ <=> D-erythro-3-Methylmalate + NAD+ (R00994, EC 1.1.1.85). Catalysed by 3-isopropylmalate dehydrogenase: leuB (FFX45_05960).

Further reactions
- Pyruvate => (S)-2-Acetolactate. (S)-2-Acetolactate + CO2 <=> 2 Pyruvate (R00226, EC 2.2.1.6). Catalysed by acetolactate synthase I/III small subunit: ilvN (FFX45_01600).
